Model Exported from COBRA Toolbox (emilpaulitz/PCM): Calvin-Benson cycle
Organism: an organism or community that the file does not name
18 reactions and 93 genes.

- alpha-Ketoglutarate, 2-Oxoglutarate + L-Alanine ⇌ Pyruvate + Glutamate in the chloroplast. L-alanine:2-oxoglutarate aminotransferase (EC 2.6.1.2), encoded by lcl_NC_055988.1_prot_XP_042456839.1_1453 or lcl_NC_055989.1_prot_XP_042462060.1_1412 or lcl_NC_055998.1_prot_XP_042413086.1_2697 or lcl_NC_055998.1_prot_XP_042413087.1_2698 or lcl_NC_055999.1_prot_XP_042417758.1_2759.
- Adenosine 5-triphosphate + Orthophosphate + Pyruvate → Diphosphate, Pyrophosphate + Adenosine 5-monophosphate + Phosphoenolpyruvate + H+, proton in the chloroplast. ATP:pyruvate,phosphate phosphotransferase (EC 2.7.9.1), encoded by lcl_NC_055986.1_prot_XP_042471789.1_1447 or lcl_NC_055987.1_prot_XP_042436906.1_1457.
- NADP+ + Malate ⇌ NADPH + Oxaloacetate + H+, proton in the chloroplast. (S)-malate:NADP+ oxidoreductase (EC 1.1.1.82), encoded by lcl_NC_055994.1_prot_XP_042388999.1_1652 or lcl_NC_055995.1_prot_XP_042393729.1_1775.
- alpha-Ketoglutarate, 2-Oxoglutarate + Aspartate ⇌ Glutamate + Oxaloacetate in the chloroplast. L-Aspartate:2-oxoglutarate aminotransferase (EC 2.6.1.1), encoded by LOC121971164 or LOC121976504 or LOC122031878 or LOC122034202 or lcl_NC_056007.1_prot_XP_042449277.1_1696 or lcl_NC_056007.1_prot_XP_042449278.1_1695.
- NAD+ + Orthophosphate + Glyceraldehyde 3-phosphate ⇌ NADH + H+, proton + 3-Phospho-D-glyceroyl phosphate in the chloroplast. D-glyceraldehyde-3-phosphate:NAD+ oxidoreductase (phosphorylating) (EC 1.2.1.12, 1.2.1.59), encoded by LOC121969481 or LOC121974606 or LOC121974609 or LOC121981027 or LOC122000610 or LOC122004903 or LOC122021890 or LOC122029916 or LOC122053026 or lcl_NC_055999.1_prot_XP_042415687.1_116.
- NADPH + H+, proton + 3-Phospho-D-glyceroyl phosphate → NADP+ + Orthophosphate + Glyceraldehyde 3-phosphate in the chloroplast. D-glyceraldehyde-3-phosphate:NADP+ oxidoreductase (phosphorylating) (EC 1.2.1.13, 1.2.1.59), encoded by ((lcl_NC_055988.1_prot_XP_042457839.1_2660 or lcl_NC_055989.1_prot_XP_042463176.1_2669) and (lcl_NC_055994.1_prot_XP_042389117.1_1790 or lcl_NC_055995.1_prot_XP_042393867.1_1924)) or ((lcl_NC_055994.1_prot_XP_042389117.1_1790 or lcl_NC_055995.1_prot_XP_042393867.1_1924) and (lcl_NC_055988.1_prot_XP_042457839.1_2660 or lcl_NC_055989.1_prot_XP_042463176.1_2669)).
- Glyceraldehyde 3-phosphate ⇌ Dihydroxyacetone phosphate in the chloroplast. D-glyceraldehyde-3-phosphate aldose-ketose-isomerase (EC 5.3.1.1), encoded by LOC121982008 or LOC122017101 or LOC122026418 or LOC122028850 or LOC122038144.
- Fructose 1,6-bisphosphate ⇌ 4 H+, proton + Dihydroxyacetone phosphate + Glyceraldehyde 3-phosphate in the chloroplast. D-fructose-1,6-bisphosphate D-glyceraldehyde-3-phosphate-lyase (glycerone-phosphate-forming) (EC 4.1.2.13), encoded by LOC122020478 or LOC122023892 or LOC122041348 or LOC122045849 or LOC122051090 or LOC122055951 or lcl_NC_055988.1_prot_XP_042456927.1_1562 or lcl_NC_055988.1_prot_XP_042460484.1_3250 or lcl_NC_055989.1_prot_XP_042462172.1_1538 or lcl_NC_055990.1_prot_XP_042467975.1_308 or lcl_NC_055991.1_prot_XP_042473588.1_1080 or lcl_NC_055992.1_prot_XP_042378665.1_4263 or lcl_NC_056000.1_prot_XP_042423470.1_4812 or lcl_NC_056002.1_prot_XP_042434357.1_2461 or lcl_NC_056003.1_prot_XP_042438248.1_2622.
- D-Fructose 6-phosphate + Glyceraldehyde 3-phosphate ⇌ 2 H+, proton + Xylulose 5-phosphate + Erythrose 4-phosphate in the chloroplast. D-Fructose 6-phosphate:D-glyceraldehyde-3-phosphate glycolaldehyde transferase (EC 2.2.1.1), encoded by LOC122009226 or LOC122015827 or LOC122031681 or LOC122031844 or LOC122034215 or LOC122034272 or lcl_NC_056000.1_prot_XP_042421239.1_3759 or lcl_NC_056001.1_prot_XP_042428816.1_3598 or lcl_NC_056006.1_prot_XP_042446714.1_25 or lcl_NC_056007.1_prot_XP_042449296.1_24.
- ThPP, Thiamine pyrophosphate + 2 H+, proton + Xylulose 5-phosphate ⇌ Glyceraldehyde 3-phosphate + alpha,beta-Dihydroxyethyl-TPP in the chloroplast. D-xylulose-5-phosphate:thiamin diphosphate glycolaldehydetransferase; (EC 2.2.1.1), encoded by LOC122009226 or LOC122015827 or LOC122031681 or LOC122031844 or LOC122034215 or LOC122034272 or lcl_NC_056000.1_prot_XP_042421239.1_3759 or lcl_NC_056001.1_prot_XP_042428816.1_3598 or lcl_NC_056006.1_prot_XP_042446714.1_25 or lcl_NC_056007.1_prot_XP_042449296.1_24.
- ThPP, Thiamine pyrophosphate + 2 H+, proton + Sedoheptulose 7-phosphate ⇌ D-Ribose 5-phosphate + alpha,beta-Dihydroxyethyl-TPP in the chloroplast. D-sedoheptulose-7-phosphate:thiamin diphosphate glycolaldehydetransferase (EC 2.2.1.1), encoded by LOC122009226 or LOC122015827 or LOC122031681 or LOC122031844 or LOC122034215 or LOC122034272 or lcl_NC_056000.1_prot_XP_042421239.1_3759 or lcl_NC_056001.1_prot_XP_042428816.1_3598 or lcl_NC_056006.1_prot_XP_042446714.1_25 or lcl_NC_056007.1_prot_XP_042449296.1_24.
- D-Ribose 5-phosphate ⇌ Ribulose 5-phosphate in the chloroplast. D-ribose-5-phosphate aldose-ketose-isomerase (EC 5.3.1.6), encoded by LOC121983784.
- Adenosine 5-triphosphate + Ribulose 5-phosphate → Adenosine 5-diphosphate + H+, proton + Ribulose 1,5-bisphosphate in the chloroplast. Ru5P kinase (EC 2.7.1.19), encoded by LOC121989358 or LOC121989359 or LOC121998306 or LOC122051989 or LOC122056512 or lcl_NC_055990.1_prot_XP_042469287.1_1884 or lcl_NC_055991.1_prot_XP_042474420.1_2133 or lcl_NC_055996.1_prot_XP_042399285.1_4775 or lcl_NC_055996.1_prot_XP_042399287.1_4776 or lcl_NC_055997.1_prot_XP_042409096.1_4722. KEGG R01523.
- Adenosine 5-triphosphate + 3-Phosphoglycerate ⇌ Adenosine 5-diphosphate + 3-Phospho-D-glyceroyl phosphate in the chloroplast. ATP:3-phospho-D-glycerate 1-phosphotransferase (EC 2.7.2.3), encoded by LOC122011769 or LOC122015882 or LOC122034550 or lcl_NC_055986.1_prot_XP_042383494.1_3354 or lcl_NC_055987.1_prot_XP_042449782.1_3313 or lcl_NC_055998.1_prot_XP_042411106.1_255 or lcl_NC_055999.1_prot_XP_042415852.1_317 or lcl_NC_056000.1_prot_XP_042421438.1_3996 or lcl_NC_056000.1_prot_XP_042424080.1_89 or lcl_NC_056001.1_prot_XP_042426656.1_3804 or lcl_NC_056001.1_prot_XP_042428896.1_81.
- H2O, water + CO2, carbon dioxide + Ribulose 1,5-bisphosphate → 2 H+, proton + 2 3-Phosphoglycerate + rubisco carboxylation/oxygenation constraint in the chloroplast. RuBisCO (EC 4.1.1.39), encoded by ((lcl_NC_055998.1_prot_XP_042412604.1_2134 or lcl_NC_056007.1_prot_XP_042448339.1_688 or rbcL_GeneID:41826170_ribulose) and At1g67090) or ((lcl_NC_055998.1_prot_XP_042412604.1_2134 or lcl_NC_056007.1_prot_XP_042448339.1_688 or rbcL_GeneID:41826170_ribulose) and At5g38410) or ((lcl_NC_055998.1_prot_XP_042412604.1_2134 or lcl_NC_056007.1_prot_XP_042448339.1_688 or rbcL_GeneID:41826170_ribulose) and At5g38420) or ((lcl_NC_055998.1_prot_XP_042412604.1_2134 or lcl_NC_056007.1_prot_XP_042448339.1_688 or rbcL_GeneID:41826170_ribulose) and At5g38430). KEGG R00024.
- Sedoheptulose 1,7-bisphosphate ⇌ Dihydroxyacetone phosphate + Erythrose 4-phosphate in the chloroplast. sedoheptulose 1,7-bisphosphate D-glyceraldehyde-3-phosphate-lyase (EC 4.1.2.13), encoded by LOC122020478 or LOC122023892 or LOC122041348 or LOC122045849 or LOC122051090 or LOC122055951 or lcl_NC_055988.1_prot_XP_042456927.1_1562 or lcl_NC_055988.1_prot_XP_042460484.1_3250 or lcl_NC_055989.1_prot_XP_042462172.1_1538 or lcl_NC_055990.1_prot_XP_042467975.1_308 or lcl_NC_055991.1_prot_XP_042473588.1_1080 or lcl_NC_055992.1_prot_XP_042378665.1_4263 or lcl_NC_056000.1_prot_XP_042423470.1_4812 or lcl_NC_056002.1_prot_XP_042434357.1_2461 or lcl_NC_056003.1_prot_XP_042438248.1_2622.
- H2O, water + Fructose 1,6-bisphosphate → Orthophosphate + 2 H+, proton + D-Fructose 6-phosphate in the chloroplast. D-Fructose-1,6-bisphosphate 1-phosphohydrolase (EC 3.1.3.11), encoded by LOC122015492 or lcl_NC_055986.1_prot_XP_042464199.1_343 or lcl_NC_055987.1_prot_XP_042428344.1_277.
- H2O, water + Sedoheptulose 1,7-bisphosphate → Orthophosphate + Sedoheptulose 7-phosphate in the chloroplast. Sedoheptulose 1,7-bisphosphate 1-phosphohydrolase (EC 3.1.3.11, 3.1.3.37), encoded by LOC121993276 or LOC121997253 or LOC122015492.

Genes: lcl_NC_055986.1_prot_XP_042471789.1_1447, lcl_NC_055987.1_prot_XP_042436906.1_1457, lcl_NC_055988.1_prot_XP_042456839.1_1453, lcl_NC_055989.1_prot_XP_042462060.1_1412, lcl_NC_055998.1_prot_XP_042413086.1_2697, lcl_NC_055998.1_prot_XP_042413087.1_2698, lcl_NC_055999.1_prot_XP_042417758.1_2759, lcl_NC_055994.1_prot_XP_042388999.1_1652, lcl_NC_055995.1_prot_XP_042393729.1_1775, LOC121971164, LOC121976504, LOC122031878, LOC122034202, lcl_NC_056007.1_prot_XP_042449277.1_1696, lcl_NC_056007.1_prot_XP_042449278.1_1695, LOC122015492, lcl_NC_055986.1_prot_XP_042464199.1_343, lcl_NC_055987.1_prot_XP_042428344.1_277, LOC121982008, LOC122017101, LOC122026418, LOC122028850, LOC122038144, LOC121983784, LOC121969481, LOC121974606, LOC121974609, LOC121981027, LOC122000610, LOC122004903, LOC122021890, LOC122029916, LOC122053026, lcl_NC_055999.1_prot_XP_042415687.1_116, lcl_NC_055988.1_prot_XP_042457839.1_2660, lcl_NC_055989.1_prot_XP_042463176.1_2669, lcl_NC_055994.1_prot_XP_042389117.1_1790, lcl_NC_055995.1_prot_XP_042393867.1_1924, LOC122009226, LOC122015827, LOC122031681, LOC122031844, LOC122034215, LOC122034272, lcl_NC_056000.1_prot_XP_042421239.1_3759, lcl_NC_056001.1_prot_XP_042428816.1_3598, lcl_NC_056006.1_prot_XP_042446714.1_25, lcl_NC_056007.1_prot_XP_042449296.1_24, LOC122020478, LOC122023892, LOC122041348, LOC122045849, LOC122051090, LOC122055951, lcl_NC_055988.1_prot_XP_042456927.1_1562, lcl_NC_055988.1_prot_XP_042460484.1_3250, lcl_NC_055989.1_prot_XP_042462172.1_1538, lcl_NC_055990.1_prot_XP_042467975.1_308, lcl_NC_055991.1_prot_XP_042473588.1_1080, lcl_NC_055992.1_prot_XP_042378665.1_4263, lcl_NC_056000.1_prot_XP_042423470.1_4812, lcl_NC_056002.1_prot_XP_042434357.1_2461, lcl_NC_056003.1_prot_XP_042438248.1_2622, LOC122011769, LOC122015882, LOC122034550, lcl_NC_055986.1_prot_XP_042383494.1_3354, lcl_NC_055987.1_prot_XP_042449782.1_3313, lcl_NC_055998.1_prot_XP_042411106.1_255, lcl_NC_055999.1_prot_XP_042415852.1_317, lcl_NC_056000.1_prot_XP_042421438.1_3996, lcl_NC_056000.1_prot_XP_042424080.1_89, lcl_NC_056001.1_prot_XP_042426656.1_3804, lcl_NC_056001.1_prot_XP_042428896.1_81, LOC121993276, LOC121997253, lcl_NC_055998.1_prot_XP_042412604.1_2134, lcl_NC_056007.1_prot_XP_042448339.1_688, rbcL_GeneID:41826170_ribulose, At1g67090, At5g38410, At5g38420, At5g38430, LOC121989358, LOC121989359, LOC121998306, LOC122051989, LOC122056512, lcl_NC_055990.1_prot_XP_042469287.1_1884, lcl_NC_055991.1_prot_XP_042474420.1_2133, lcl_NC_055996.1_prot_XP_042399285.1_4775, lcl_NC_055996.1_prot_XP_042399287.1_4776, lcl_NC_055997.1_prot_XP_042409096.1_4722